L-tryptophan degradation V (side chain pathway) in an organism or community that the file does not name
Subsystem of MGYG000308428.gff (ParkinsonLab/ChickenGIT_modeling), a genome-scale metabolic model of an organism or community that the file does not name. It holds 46 reactions and 5 genes.

- NAD + Ethanol <-> H+ + NADH + Acetaldehyde in the cytosol. Ethanol:NAD+ oxidoreductase (EC 1.1.1.1), encoded by MGYG000308428_51_13287_14435.
- H2O + NAD + Acetaldehyde -> 2 H+ + NADH + Acetate in the cytosol. Acetaldehyde:NAD+ oxidoreductase (EC 1.2.1.3, 1.1.1.70), encoded by MGYG000308428_58_14030_15451.
- H2O + NADP + Acetaldehyde -> 2 H+ + Acetate + NADPH in the cytosol. Acetaldehyde:NADP+ oxidoreductase (EC 1.2.1.5), encoded by MGYG000308428_58_14048_15466.
- 2 H+ + NADH + beta-Alanine <-> H2O + NAD + 3-Aminopropanal in the cytosol. 3-aminopropanal:NAD+ oxidoreductase (EC 1.2.1.19, 1.5.1.35), encoded by MGYG000308428_58_14048_15466.
- NAD + Glycerol <-> H+ + NADH + D-Glyceraldehyde in the cytosol. Glycerol:NAD+ oxidoreductase (EC 1.1.1.1), encoded by MGYG000308428_51_13287_14435.
- NAD + Retinol <-> H+ + NADH + Retinal in the cytosol. Retinol:NAD+ oxidoreductase (EC 1.1.1.1), encoded by MGYG000308428_51_13287_14435.
- H+ + NADH + Propanal <-> NAD + Optal in the cytosol. Propane-1,3-diol:NAD+ 1-oxidoreductase (EC 1.1.1.202), encoded by MGYG000308428_51_13284_14435.
- NAD + 2-phenylethanol <-> H+ + NADH + alpha-Tolualdehyde in the cytosol. Phenylethylalcohol:NAD+ oxidoreductase (EC 1.1.1.1), encoded by MGYG000308428_51_13287_14435.
- H2O + NAD + alpha-Tolualdehyde <-> H+ + NADH + PACT in the cytosol. Phenylacetaldehyde:NAD+ oxidoreductase (EC 1.2.1.5), encoded by MGYG000308428_58_14048_15466.
- H2O + NADP + alpha-Tolualdehyde <-> H+ + NADPH + PACT in the cytosol. Aldehyde:NADP+ oxidoreductase (EC 1.2.1.5), encoded by MGYG000308428_58_14048_15466.
- H2O + NAD + Protocatechuatealdehyde <-> 2 H+ + NADH + Homoprotocatechuate in the cytosol. 3,4-Dihydroxyphenylacetaldehyde:NAD+ oxidoreductase (EC 1.2.1.3, 1.1.1.70), encoded by MGYG000308428_58_14030_15451.
- H2O + NADP + Protocatechuatealdehyde <-> 2 H+ + NADPH + Homoprotocatechuate in the cytosol. 3,4-Dihydroxyphenylacetaldehyde:NADP+ oxidoreductase (EC 1.2.1.5), encoded by MGYG000308428_58_14048_15466.
- NAD + Tyrosol <-> H+ + NADH + 4-Hydroxyphenylacetaldehyde in the cytosol. 4-Hydroxyphenylethanol:NAD+ oxidoreductase (EC 1.1.1.1), encoded by MGYG000308428_51_13287_14435.
- H2O + NAD + 4-Hydroxyphenylacetaldehyde <-> 2 H+ + NADH + 4-Hydroxyphenylacetate in the cytosol. 4-Hydroxyphenylacetaldehyde:NAD+ oxidoreductase (EC 1.2.1.53), encoded by MGYG000308428_58_14015_15445.
- H2O + NADP + 4-Hydroxyphenylacetaldehyde <-> 2 H+ + NADPH + 4-Hydroxyphenylacetate in the cytosol. 4-Hydroxyphenylacetaldehyde:NADP+ oxidoreductase (EC 1.2.1.5), encoded by MGYG000308428_58_14048_15466.
- NAD + 5beta-Cholestane-3alpha,7alpha,26-triol <-> H+ + NADH + 3alpha,7alpha-Dihydroxy-5beta-cholestan-26-al in the cytosol. rxn03282 (EC 1.1.1.1), encoded by MGYG000308428_51_13287_14435.
- NAD + 3,4-Dihydroxyphenylethyleneglycol <-> H+ + NADH + 3,4-Dihydroxymandelaldehyde in the cytosol. 3,4-Dihydroxyphenylethyleneglycol:NAD+ oxidoreductase (EC 1.1.1.1), encoded by MGYG000308428_51_13287_14435.
- H2O + NAD + 3,4-Dihydroxymandelaldehyde <-> 2 H+ + NADH + Dihydroxymandelic acid in the cytosol. 3,4-Dihydroxymandelaldehyde:NAD+ oxidoreductase (EC 1.2.1.3, 1.1.1.70), encoded by MGYG000308428_58_14030_15451.
- H2O + NADP + 3,4-Dihydroxymandelaldehyde <-> 2 H+ + NADPH + Dihydroxymandelic acid in the cytosol. 3,4-Dihydroxymandelaldehyde:NADP+ oxidoreductase (EC 1.2.1.5), encoded by MGYG000308428_58_14048_15466.
- H2O + NAD + 3-Methoxy-4-hydroxyphenylacetaldehyde <-> 2 H+ + NADH + Homovanillate in the cytosol. 3-Methoxy-4-hydroxyphenylacetaldehyde:NAD+ oxidoreductase (EC 1.2.1.5), encoded by MGYG000308428_58_14048_15466.
- H2O + NADP + 3-Methoxy-4-hydroxyphenylacetaldehyde <-> 2 H+ + NADPH + Homovanillate in the cytosol. 3-Methoxy-4-hydroxyphenylacetaldehyde:NADP+ oxidoreductase (EC 1.2.1.5), encoded by MGYG000308428_58_14048_15466.
- H2O + NAD + 3-Methoxy-4-hydroxyphenylglycolaldehyde <-> 2 H+ + NADH + Vanillylmandelic acid in the cytosol. 3-Methoxy-4-hydroxyphenylglycolaldehyde:NAD+ oxidoreductase (EC 1.2.1.3, 1.1.1.70), encoded by MGYG000308428_58_14030_15451.
- H2O + NADP + 3-Methoxy-4-hydroxyphenylglycolaldehyde <-> 2 H+ + NADPH + Vanillylmandelic acid in the cytosol. 3-Methoxy-4-hydroxyphenylglycolaldehyde:NADP+ oxidoreductase (EC 1.2.1.5), encoded by MGYG000308428_58_14048_15466.
- H2O + NAD + Methylimidazoleacetaldehyde <-> 2 H+ + NADH + Methylimidazoleacetate in the cytosol. 3-Methylimidazole acetaldehyde:NAD+ oxidoreductase (EC 1.2.1.5), encoded by MGYG000308428_58_14048_15466.
- NAD + Isoamyl alcohol <-> H+ + NADH + 3-Methylbutanal in the cytosol. 3-Methylbutanol:NAD(P) oxidoreductase (EC 1.1.1.1), encoded by MGYG000308428_51_13287_14435.
- NAD + 1-Naphthalenemethanol <-> H+ + NADH + 1-Naphthaldehyde in the cytosol. 1-hydroxymethylnaphthalene:NAD+ oxidoreductase (EC 1.1.1.1), encoded by MGYG000308428_51_13287_14435.
- NAD + (2-Naphthyl)methanol <-> H+ + NADH + 2-Naphthaldehyde in the cytosol. (2-naphthyl)methanol:NAD+ oxidoreductase (EC 1.1.1.1), encoded by MGYG000308428_51_13287_14435.
- NAD + Chloral hydrate -> 2 H+ + NADH + Trichloroacetate in the cytosol. Chloral:NAD(P)+ oxidoreductase (EC 1.2.1.5), encoded by MGYG000308428_58_14048_15466.
- H+ + NADH + Chloral hydrate -> H2O + NAD + Trichloroethanol in the cytosol. Trichloroethanol:NAD+ oxidoreductase (EC 1.1.1.1), encoded by MGYG000308428_51_13287_14435.
- H2O + NAD + Butanal -> 2 H+ + NADH + Butyrate in the cytosol. aldehyde dehydrogenase [NAD(P)+] (EC 1.2.1.5), encoded by MGYG000308428_58_14048_15466.
- H2O + NADP + Indoleacetaldehyde <-> 2 H+ + NADPH + Indoleacetate in the cytosol. aldehyde dehydrogenase (indole-3-acetaldehyde, NADP), mitochondrial (EC 1.2.1.5), encoded by MGYG000308428_58_14048_15466.
- H2O + NAD + Decanal <-> 2 H+ + NADH + Decanoate in the cytosol. aldehyde dehydrogenase [NAD(P)+] (EC 1.2.1.5), encoded by MGYG000308428_58_14048_15466.
- H2O + NAD + Dodecanal <-> 2 H+ + NADH + ddca in the cytosol. aldehyde dehydrogenase [NAD(P)+] (EC 1.2.1.5), encoded by MGYG000308428_58_14048_15466.
- H2O + NAD + tetradecanal <-> 2 H+ + NADH + Myristic acid in the cytosol. aldehyde dehydrogenase [NAD(P)+] (EC 1.2.1.5), encoded by MGYG000308428_58_14048_15466.
- H2O + NAD + pentanal <-> 2 H+ + NADH + Valerate in the cytosol. aldehyde dehydrogenase [NAD(P)+] (EC 1.2.1.5), encoded by MGYG000308428_58_14048_15466.
- H2O + NAD + hexanal <-> 2 H+ + NADH + Hexanoate in the cytosol. aldehyde dehydrogenase [NAD(P)+] (EC 1.2.1.5), encoded by MGYG000308428_58_14048_15466.
- H2O + NAD + Heptanal <-> 2 H+ + NADH + HPA in the cytosol. aldehyde dehydrogenase [NAD(P)+] (EC 1.2.1.5), encoded by MGYG000308428_58_14048_15466.
- H2O + NAD + nonanal <-> 2 H+ + NADH + Nonanoate in the cytosol. aldehyde dehydrogenase [NAD(P)+] (EC 1.2.1.5), encoded by MGYG000308428_58_14048_15466.
- H+ + NADH + Aldophosphamide <-> NAD + Alcophosphamide in the cytosol. alcophosphamide:NAD+ oxidoreductase (EC 1.1.1.1), encoded by MGYG000308428_51_13287_14435.
- H2O + NAD + Aldophosphamide <-> 2 H+ + NADH + Carboxyphosphamide in the cytosol. carboxyphosphamide:NAD+ oxidoreductase (EC 1.2.1.5), encoded by MGYG000308428_58_14048_15466.
- H2O + NADP + Aldophosphamide <-> 2 H+ + NADPH + Carboxyphosphamide in the cytosol. carboxyphosphamide:NADP+ oxidoreductase (EC 1.2.1.5), encoded by MGYG000308428_58_14048_15466.
- NAD + 2-Phenyl-1,3-propanediol monocarbamate <-> H+ + NADH + 3-Carbamoyl-2-phenylpropionaldehyde in the cytosol. 2-phenyl-1,3-propanediol monocarbamate:NAD+ oxidoreductase (EC 1.1.1.1), encoded by MGYG000308428_51_13287_14435.
- H2O + NAD + 3-Carbamoyl-2-phenylpropionaldehyde <-> 2 H+ + NADH + 3-Carbamoyl-2-phenylpropionic acid in the cytosol. 3-carbamoyl-2-phenylpropionaldehyde:NAD+ oxidoreductase (EC 1.2.1.5), encoded by MGYG000308428_58_14048_15466.
- NAD + 4-Hydroxy-5-phenyltetrahydro-1,3-oxazin-2-one <-> H+ + NADH + 5-Phenyl-1,3-oxazinane-2,4-dione in the cytosol. 4-hydroxy-5-phenyltetrahydro-1,3-oxazin-2-one:NAD+ oxidoreductase (EC 1.1.1.1), encoded by MGYG000308428_51_13287_14435.
- NAD + trans-3-Chloro-2-propene-1-ol <-> H+ + NADH + 3-Chloroallyl aldehyde in the cytosol. trans-3-Chloro-2-propene-1-ol:NAD+ oxidoreductase (EC 1.1.1.1), encoded by MGYG000308428_51_13287_14435.
- NAD + cis-3-Chloro-2-propene-1-ol <-> H+ + NADH + cis-3-Chloroallyl aldehyde in the cytosol. cis-3-Chloro-2-propene-1-ol:NAD+ oxidoreductase (EC 1.1.1.1), encoded by MGYG000308428_51_13287_14435.